One subsystem of Sphingomonas_sp._SKA58_SEED_model (yw595/SEED), a genome-scale metabolic model of Sphingomonas sp. SKA58: 6 reactions and 4 genes.
The model file names no subsystems; reactions are grouped by the subsystem or pathway that their identifiers have in BiGG, VMH, KEGG or MetaCyc, so a group may be only a fragment of its pathway.

1. Propanoate:CoA ligase (AMP-forming), EC 6.2.1.1
   PPi + Propionyladenylate => ATP + H+ + Propionate  (cytosol)
   Genes: peg.2212

2. Propanoate:CoA ligase (ADP-forming), EC 6.2.1.13
   ATP + CoA + Propionate <=> ADP + Phosphate + Propionyl-CoA  (cytosol)
   Genes: peg.2212

3. 2-Methylcitrate oxaloacetate-lyase, EC 4.1.3.31
   H2O + Oxaloacetate + Propionyl-CoA => CoA + H+ + 2-Methylcitrate  (cytosol)
   Genes: peg.858

4. 2-Hydroxybutane-1,2,3-tricarboxylate hydro-lyase, EC 4.2.1.79
   2-Methylcitrate <=> H2O + cis-2-Methylaconitate  (cytosol)
   Genes: peg.845

5. Propinol adenylate:CoA ligase (AMP-forming), EC 6.2.1.1
   CoA + Propionyladenylate => AMP + Propionyl-CoA  (cytosol)
   Genes: peg.2212

6. (2S,3R)-3-Hydroxybutane-1,2,3-tricarboxylate pyruvate-lyase, EC 4.1.3.30
   Methylisocitrate <=> Pyruvate + Succinate  (cytosol)
   Genes: peg.857

Subsystem: Propanoate metabolism